Pyrimidine catabolism in Enterococcus faecium E1293
Subsystem of AGORA2 Enterococcus faecium E1293, a genome-scale metabolic model of Enterococcus faecium E1293, version 2.01. It holds 7 reactions and 6 genes.

- dCMP + H2O + H+ <-> dUMP + Ammonium in the cytosol. DCMP Deaminase (EC 3.5.4.12), encoded by OGY_RS10850.
- Deoxycytidine + H2O + H+ -> Deoxyuridine + Ammonium in the cytosol. Deoxycytidine Deaminase (EC 3.5.4.5), encoded by OGY_RS03855.
- (S)-dihydroorotate + NAD+ -> H+ + NADH + Orotate in the cytosol. NAD dependent dihydoorotic acid dehydrogenase, encoded by 1138893.3.1427_11.peg or 1138893.3.1428_10.peg.
- dUTP + H2O -> dUMP + H+ + Diphosphate in the cytosol. DUTP Diphosphatase (EC 3.6.1.-, 3.6.1.23, 3.6.1.9), encoded by OGY_RS16600.
- Cytidine + H2O + H+ -> Ammonium + Uridine in the cytosol. Cytidine Deaminase (EC 3.5.4.5), encoded by OGY_RS03855.
- phosphate + Uridine <-> alpha-D-Ribose 1-phosphate + uracil in the cytosol. Pyrimidine-Nucleoside Phosphorylase (Uracil) (EC 2.4.2.2, 2.4.2.3), encoded by OGY_RS03845.
- cytosine + alpha-D-Ribose 1-phosphate <-> Cytidine + phosphate in the cytosol. pyrimidine nucleoside phosphorylase cytosine (EC 2.4.2.2), encoded by OGY_RS03845.

Genes: OGY_RS03855, OGY_RS10850, 1138893.3.1427_11.peg, 1138893.3.1428_10.peg, OGY_RS16600, OGY_RS03845